Metabolic pathways - Candidatus Dehalogenimonas loeffleri (part 1 of 2)
KEGG pathway dlf01100
Organism: Candidatus Dehalogenimonas loeffleri (Prokaryotes > Bacteria > Chloroflexota > Dehalogenimonas)
Projected from a reference pathway through KEGG orthologs, so not all of it need apply to this organism.
Only part of this genome's gene assignments is listed here.
Class: Pathway map

[Valine/isoleucine biosynthesis, pyruvate => valine / 2-oxobutanoate => isoleucine (module M00019, complete in this genome)]
1) Pyruvate <=> (S)-2-Acetolactate. (S)-2-Acetolactate + CO2 <=> 2 Pyruvate (R00226, EC 2.2.1.6). Catalysed by acetolactate synthase I/II/III large subunit: ilvB (V8247_08440); acetolactate synthase I/III small subunit: ilvN (V8247_08435).
2) (S)-2-Acetolactate <=> 3-Hydroxy-3-methyl-2-oxobutanoic acid (R05071, EC 1.1.1.86). Catalysed by ketol-acid reductoisomerase: ilvC (V8247_08430).
3) 3-Hydroxy-3-methyl-2-oxobutanoic acid => (R)-2,3-Dihydroxy-3-methylbutanoate. (R)-2,3-Dihydroxy-3-methylbutanoate + NADP+ <=> 3-Hydroxy-3-methyl-2-oxobutanoic acid + NADPH + H+ (R04440, EC 1.1.1.86). Catalysed by ketol-acid reductoisomerase: ilvC.
- Alternative to steps 2-3: (S)-2-Acetolactate => (R)-2,3-Dihydroxy-3-methylbutanoate. (R)-2,3-Dihydroxy-3-methylbutanoate + NADP+ <=> (S)-2-Acetolactate + NADPH + H+ (R04439, EC 1.1.1.86). Catalysed by ketol-acid reductoisomerase: ilvC.
4) (R)-2,3-Dihydroxy-3-methylbutanoate <=> 3-Methyl-2-oxobutanoic acid. (R)-2,3-Dihydroxy-3-methylbutanoate <=> 3-Methyl-2-oxobutanoic acid + H2O (R04441, EC 4.2.1.9). Catalysed by dihydroxy-acid dehydratase: ilvD (V8247_08445).
5) 3-Methyl-2-oxobutanoic acid <=> L-Valine. Reaction R01214.
6) New starting compound: 2-Oxobutanoate <=> (S)-2-Aceto-2-hydroxybutanoate. Pyruvate + 2-Oxobutanoate <=> (S)-2-Aceto-2-hydroxybutanoate + CO2 (R08648, EC 2.2.1.6). Catalysed by acetolactate synthase I/II/III large subunit: ilvB; acetolactate synthase I/III small subunit: ilvN.
7) (S)-2-Aceto-2-hydroxybutanoate <=> (R)-3-Hydroxy-3-methyl-2-oxopentanoate (R05069, EC 1.1.1.86). Catalysed by ketol-acid reductoisomerase: ilvC.
8) (R)-3-Hydroxy-3-methyl-2-oxopentanoate => (R)-2,3-Dihydroxy-3-methylpentanoate. (R)-2,3-Dihydroxy-3-methylpentanoate + NADP+ <=> (R)-3-Hydroxy-3-methyl-2-oxopentanoate + NADPH + H+ (R05068, EC 1.1.1.86). Catalysed by ketol-acid reductoisomerase: ilvC.
9) (R)-2,3-Dihydroxy-3-methylpentanoate <=> (S)-3-Methyl-2-oxopentanoic acid. (R)-2,3-Dihydroxy-3-methylpentanoate <=> (S)-3-Methyl-2-oxopentanoic acid + H2O (R05070, EC 4.2.1.9). Catalysed by dihydroxy-acid dehydratase: ilvD.
10) (S)-3-Methyl-2-oxopentanoic acid <=> L-Isoleucine. Reaction R02199.

[Lysine biosynthesis, DAP aminotransferase pathway, aspartate => lysine (module M00527, complete in this genome)]
1) L-Aspartate <=> 4-Phospho-L-aspartate. Reaction R00480.
2) 4-Phospho-L-aspartate <=> L-Aspartate 4-semialdehyde. Reaction R02291.
3) L-Aspartate 4-semialdehyde <=> (2S,4S)-4-Hydroxy-2,3,4,5-tetrahydrodipicolinate. L-Aspartate 4-semialdehyde + Pyruvate <=> (2S,4S)-4-Hydroxy-2,3,4,5-tetrahydrodipicolinate + H2O (R10147, EC 4.3.3.7). Catalysed by 4-hydroxy-tetrahydrodipicolinate synthase: dapA (V8247_07330).
4) (2S,4S)-4-Hydroxy-2,3,4,5-tetrahydrodipicolinate <=> 2,3,4,5-Tetrahydrodipicolinate. 2,3,4,5-Tetrahydrodipicolinate + NAD+ + H2O <=> (2S,4S)-4-Hydroxy-2,3,4,5-tetrahydrodipicolinate + NADH + H+ (R04198, EC 1.17.1.8). Catalysed by 4-hydroxy-tetrahydrodipicolinate reductase: dapB (V8247_07340). Alternatively: 2,3,4,5-Tetrahydrodipicolinate + NADP+ + H2O <=> (2S,4S)-4-Hydroxy-2,3,4,5-tetrahydrodipicolinate + NADPH + H+ (R04199, EC 1.17.1.8). Catalysed by 4-hydroxy-tetrahydrodipicolinate reductase: dapB.
5) 2,3,4,5-Tetrahydrodipicolinate <=> LL-2,6-Diaminoheptanedioate. Reaction R07613.
6) LL-2,6-Diaminoheptanedioate <=> meso-2,6-Diaminoheptanedioate (R02735, EC 5.1.1.7). Catalysed by diaminopimelate epimerase: dapF (V8247_08245).
7) meso-2,6-Diaminoheptanedioate <=> L-Lysine. meso-2,6-Diaminoheptanedioate <=> L-Lysine + CO2 (R00451, EC 4.1.1.20). Catalysed by diaminopimelate decarboxylase: lysA (V8247_08270).

[Shikimate pathway, phosphoenolpyruvate + erythrose-4P => chorismate (module M00022, complete in this genome)]
1) Phosphoenolpyruvate + D-Erythrose 4-phosphate <=> 2-Dehydro-3-deoxy-D-arabino-heptonate 7-phosphate. Phosphoenolpyruvate + D-Erythrose 4-phosphate + H2O <=> 2-Dehydro-3-deoxy-D-arabino-heptonate 7-phosphate + Orthophosphate (R01826, EC 2.5.1.54). Catalysed by 3-deoxy-7-phosphoheptulonate synthase: aroF (V8247_05295), aroF (V8247_05780).
2) 2-Dehydro-3-deoxy-D-arabino-heptonate 7-phosphate <=> 3-Dehydroquinate. 2-Dehydro-3-deoxy-D-arabino-heptonate 7-phosphate <=> 3-Dehydroquinate + Orthophosphate (R03083, EC 4.2.3.4). Catalysed by 3-dehydroquinate synthase: aroB (V8247_05775).
3) 3-Dehydroquinate <=> 3-Dehydroshikimate. Reaction R03084.
4) 3-Dehydroshikimate <=> Shikimate. Reaction R02413.
5) Shikimate <=> Shikimate 3-phosphate. Reaction R02412.
6) Shikimate 3-phosphate <=> 5-O-(1-Carboxyvinyl)-3-phosphoshikimate. Phosphoenolpyruvate + Shikimate 3-phosphate <=> Orthophosphate + 5-O-(1-Carboxyvinyl)-3-phosphoshikimate (R03460, EC 2.5.1.19). Catalysed by 3-phosphoshikimate 1-carboxyvinyltransferase: aroA (V8247_05755).
7) 5-O-(1-Carboxyvinyl)-3-phosphoshikimate <=> Chorismate. 5-O-(1-Carboxyvinyl)-3-phosphoshikimate <=> Chorismate + Orthophosphate (R01714, EC 4.2.3.5). Catalysed by chorismate synthase: aroC (V8247_05750).

[Tryptophan biosynthesis, chorismate => tryptophan (module M00023, complete in this genome)]
1) Chorismate <=> Anthranilate. Chorismate + Ammonia <=> Anthranilate + Pyruvate + H2O (R00985, EC 4.1.3.27). Catalysed by anthranilate synthase component I: trpE (V8247_07090). Alternatively: Chorismate + L-Glutamine <=> Anthranilate + Pyruvate + L-Glutamate (R00986, EC 4.1.3.27). Catalysed by anthranilate synthase component I: trpE.
2) Anthranilate <=> N-(5-Phospho-D-ribosyl)anthranilate. Reaction R01073.
3) N-(5-Phospho-D-ribosyl)anthranilate <=> 1-(2-Carboxyphenylamino)-1-deoxy-D-ribulose 5-phosphate. Reaction R03509.
4) 1-(2-Carboxyphenylamino)-1-deoxy-D-ribulose 5-phosphate <=> Indoleglycerol phosphate. 1-(2-Carboxyphenylamino)-1-deoxy-D-ribulose 5-phosphate <=> Indoleglycerol phosphate + CO2 + H2O (R03508, EC 4.1.1.48). Catalysed by indole-3-glycerol phosphate synthase: trpC (V8247_07105).
5) Indoleglycerol phosphate <=> L-Tryptophan. L-Serine + Indoleglycerol phosphate <=> L-Tryptophan + D-Glyceraldehyde 3-phosphate + H2O (R02722, EC 4.2.1.20). Catalysed by tryptophan synthase alpha chain: trpA (V8247_07120); tryptophan synthase beta chain: trpB (V8247_07115); tryptophan synthase beta chain: V8247_08530.

[Glycolysis, core module involving three-carbon compounds (module M00002, complete in this genome)]
1) Glycerone phosphate <=> D-Glyceraldehyde 3-phosphate. D-Glyceraldehyde 3-phosphate <=> Glycerone phosphate (R01015, EC 5.3.1.1). Catalysed by triosephosphate isomerase (TIM): tpiA (V8247_08235).
2) D-Glyceraldehyde 3-phosphate <=> 3-Phospho-D-glyceroyl phosphate. D-Glyceraldehyde 3-phosphate + Orthophosphate + NAD+ <=> 3-Phospho-D-glyceroyl phosphate + NADH + H+ (R01061, EC 1.2.1.12). Catalysed by glyceraldehyde 3-phosphate dehydrogenase (phosphorylating): gap (V8247_00175).
3) 3-Phospho-D-glyceroyl phosphate <=> 3-Phospho-D-glycerate. Reaction R01512.
4) 3-Phospho-D-glycerate <=> 2-Phospho-D-glycerate. Reaction R01518.
5) 2-Phospho-D-glycerate <=> Phosphoenolpyruvate. 2-Phospho-D-glycerate <=> Phosphoenolpyruvate + H2O (R00658, EC 4.2.1.11). Catalysed by enolase 1/2/3: eno (V8247_00165).
6) Phosphoenolpyruvate <=> Pyruvate. ATP + Pyruvate <=> ADP + Phosphoenolpyruvate (R00200, EC 2.7.1.40). Catalysed by pyruvate kinase: pyk (V8247_00590).

[Pentose phosphate pathway, non-oxidative phase, fructose-6P => ribose-5P (module M00007, complete in this genome)]
1) D-Fructose 6-phosphate + D-Glyceraldehyde 3-phosphate <=> D-Erythrose 4-phosphate + D-Xylulose 5-phosphate (R01067, EC 2.2.1.1). Catalysed by transketolase: tkt (V8247_07660).
2) D-Erythrose 4-phosphate + D-Fructose 6-phosphate <=> Sedoheptulose 7-phosphate + D-Glyceraldehyde 3-phosphate. Sedoheptulose 7-phosphate + D-Glyceraldehyde 3-phosphate <=> D-Erythrose 4-phosphate + D-Fructose 6-phosphate (R08575, EC 2.2.1.2). Catalysed by transaldolase: fsa (V8247_03000).
3) Sedoheptulose 7-phosphate + D-Glyceraldehyde 3-phosphate <=> D-Ribose 5-phosphate + D-Xylulose 5-phosphate (R01641, EC 2.2.1.1). Catalysed by transketolase: tkt.
4) D-Xylulose 5-phosphate <=> D-Ribulose 5-phosphate. Reaction R01529.
5) D-Ribulose 5-phosphate <=> D-Ribose 5-phosphate. D-Ribose 5-phosphate <=> D-Ribulose 5-phosphate (R01056, EC 5.3.1.6). Catalysed by ribose 5-phosphate isomerase B: rpiB (V8247_07655), rpiB (V8247_08450).

[Adenine ribonucleotide biosynthesis, IMP => ADP,ATP (module M00049, complete in this genome)]
1) IMP <=> N6-(1,2-Dicarboxyethyl)-AMP. GTP + IMP + L-Aspartate <=> GDP + Orthophosphate + N6-(1,2-Dicarboxyethyl)-AMP (R01135, EC 6.3.4.4). Catalysed by adenylosuccinate synthase: V8247_07320.
2) N6-(1,2-Dicarboxyethyl)-AMP <=> AMP. N6-(1,2-Dicarboxyethyl)-AMP <=> Fumarate + AMP (R01083, EC 4.3.2.2). Catalysed by adenylosuccinate lyase: purB (V8247_08480).
3) AMP => ADP. Reaction R00127 or R00333.
4) ADP <=> ATP. ATP + NDP <=> ADP + Nucleoside triphosphate (R00331, EC 2.7.4.6). Catalysed by nucleoside-diphosphate kinase: ndk (V8247_01765).

[Cysteine biosynthesis, serine => cysteine (module M00021, complete in this genome)]
1) L-Serine <=> O-Acetyl-L-serine. L-Serine + Acetyl-CoA <=> O-Acetyl-L-serine + CoA (R00586, EC 2.3.1.30). Catalysed by serine O-acetyltransferase: cysE (V8247_05260).
2) O-Acetyl-L-serine + Hydrogen sulfide <=> L-Cysteine. O-Acetyl-L-serine + Hydrogen sulfide <=> L-Cysteine + Acetate (R00897, EC 2.5.1.47). Catalysed by cysteine synthase: cysK (V8247_03835), cysK (V8247_06520).

[Proline biosynthesis, glutamate => proline (module M00015, complete in this genome)]
1) L-Glutamate <=> L-Glutamyl 5-phosphate. ATP + L-Glutamate <=> ADP + L-Glutamyl 5-phosphate (R00239, EC 2.7.2.11). Catalysed by glutamate 5-kinase: proB (V8247_06160).
2) L-Glutamyl 5-phosphate <=> L-Glutamate 5-semialdehyde. Reaction R03313.
3) L-Glutamate 5-semialdehyde <=> (S)-1-Pyrroline-5-carboxylate. L-Glutamate 5-semialdehyde <=> (S)-1-Pyrroline-5-carboxylate + H2O (R03314). Non-enzymatic.
4) (S)-1-Pyrroline-5-carboxylate <=> L-Proline. L-Proline + NADP+ <=> (S)-1-Pyrroline-5-carboxylate + NADPH + H+ (R01251, EC 1.5.1.2). Catalysed by pyrroline-5-carboxylate reductase: proC (V8247_01855).

[Histidine biosynthesis, PRPP => histidine (module M00026, partly present)]
1) 5-Phospho-alpha-D-ribose 1-diphosphate <=> 1-(5-Phospho-D-ribosyl)-ATP. 1-(5-Phospho-D-ribosyl)-ATP + Diphosphate <=> ATP + 5-Phospho-alpha-D-ribose 1-diphosphate (R01071, EC 2.4.2.17). Catalysed by ATP phosphoribosyltransferase: hisG (V8247_08505).
2) 1-(5-Phospho-D-ribosyl)-ATP <=> Phosphoribosyl-AMP. Reaction R04035.
3) Phosphoribosyl-AMP <=> 5-(5-Phospho-D-ribosylaminoformimino)-1-(5-phosphoribosyl)-imidazole-4-carboxamide. Phosphoribosyl-AMP + H2O <=> 5-(5-Phospho-D-ribosylaminoformimino)-1-(5-phosphoribosyl)-imidazole-4-carboxamide (R04037, EC 3.5.4.19). Catalysed by phosphoribosyl-AMP cyclohydrolase: hisI (V8247_01825).
4) 5-(5-Phospho-D-ribosylaminoformimino)-1-(5-phosphoribosyl)-imidazole-4-carboxamide <=> N-(5'-Phospho-D-1'-ribulosylformimino)-5-amino-1-(5''-phospho-D-ribosyl)-4-imidazolecarboxamide (R04640, EC 5.3.1.16). Catalysed by phosphoribosylformimino-5-aminoimidazole carboxamide ribotide isomerase: hisA (V8247_01820).
5) N-(5'-Phospho-D-1'-ribulosylformimino)-5-amino-1-(5''-phospho-D-ribosyl)-4-imidazolecarboxamide <=> D-erythro-1-(Imidazol-4-yl)glycerol 3-phosphate. N-(5'-Phospho-D-1'-ribulosylformimino)-5-amino-1-(5''-phospho-D-ribosyl)-4-imidazolecarboxamide + L-Glutamine <=> D-erythro-1-(Imidazol-4-yl)glycerol 3-phosphate + 1-(5'-Phosphoribosyl)-5-amino-4-imidazolecarboxamide + L-Glutamate (R04558, EC 4.3.2.10). Catalysed by imidazole glycerol-phosphate synthase subunit HisF: hisF (V8247_01025); imidazole glycerol-phosphate synthase subunit HisH: hisH (V8247_01040).
6) D-erythro-1-(Imidazol-4-yl)glycerol 3-phosphate <=> 3-(Imidazol-4-yl)-2-oxopropyl phosphate. D-erythro-1-(Imidazol-4-yl)glycerol 3-phosphate <=> 3-(Imidazol-4-yl)-2-oxopropyl phosphate + H2O (R03457, EC 4.2.1.19). Catalysed by imidazoleglycerol-phosphate dehydratase: hisB (V8247_08490).
7) 3-(Imidazol-4-yl)-2-oxopropyl phosphate <=> L-Histidinol phosphate. L-Histidinol phosphate + 2-Oxoglutarate <=> 3-(Imidazol-4-yl)-2-oxopropyl phosphate + L-Glutamate (R03243, EC 2.6.1.9). Catalysed by histidinol-phosphate aminotransferase: hisC (V8247_08495).
8) L-Histidinol phosphate <=> L-Histidinol. Reaction R03013.
9) L-Histidinol <=> L-Histidinal. L-Histidinol + NAD+ <=> L-Histidinal + NADH + H+ (R03012, EC 1.1.1.23). Catalysed by histidinol dehydrogenase: hisD (V8247_08500).
10) L-Histidinal <=> L-Histidine. L-Histidinal + H2O + NAD+ <=> L-Histidine + NADH + H+ (R01163, EC 1.1.1.23). Catalysed by histidinol dehydrogenase: hisD.

[De novo purine biosynthesis, PRPP + glutamine => IMP (module M00048, partly present)]
1) 5-Phospho-alpha-D-ribose 1-diphosphate + L-Glutamine <=> 5-Phosphoribosylamine. 5-Phosphoribosylamine + Diphosphate + L-Glutamate <=> L-Glutamine + 5-Phospho-alpha-D-ribose 1-diphosphate + H2O (R01072, EC 2.4.2.14). Catalysed by amidophosphoribosyltransferase: purF (V8247_06585).
2) 5-Phosphoribosylamine <=> 5'-Phosphoribosylglycinamide. ATP + 5-Phosphoribosylamine + Glycine <=> ADP + Orthophosphate + 5'-Phosphoribosylglycinamide (R04144, EC 6.3.4.13). Catalysed by phosphoribosylamine---glycine ligase: purD (V8247_08470).
3) 5'-Phosphoribosylglycinamide <=> 5'-Phosphoribosyl-N-formylglycinamide. Reaction R04325 or R06974.
4) 5'-Phosphoribosyl-N-formylglycinamide <=> 2-(Formamido)-N1-(5'-phosphoribosyl)acetamidine. ATP + 5'-Phosphoribosyl-N-formylglycinamide + L-Glutamine + H2O <=> ADP + Orthophosphate + 2-(Formamido)-N1-(5'-phosphoribosyl)acetamidine + L-Glutamate (R04463, EC 6.3.5.3). Catalysed by phosphoribosylformylglycinamidine synthase subunit PurQ / glutaminase: purQ (V8247_02070).
5) 2-(Formamido)-N1-(5'-phosphoribosyl)acetamidine <=> Aminoimidazole ribotide. ATP + 2-(Formamido)-N1-(5'-phosphoribosyl)acetamidine <=> ADP + Orthophosphate + Aminoimidazole ribotide (R04208, EC 6.3.3.1). Catalysed by phosphoribosylformylglycinamidine cyclo-ligase: purM (V8247_03025).
6) Aminoimidazole ribotide <=> 5-Carboxyamino-1-(5-phospho-D-ribosyl)imidazole. Reaction R07404.
7) 5-Carboxyamino-1-(5-phospho-D-ribosyl)imidazole <=> 1-(5-Phospho-D-ribosyl)-5-amino-4-imidazolecarboxylate (R07405, EC 5.4.99.18). Catalysed by 5-(carboxyamino)imidazole ribonucleotide mutase: purE (V8247_08475).
8) 1-(5-Phospho-D-ribosyl)-5-amino-4-imidazolecarboxylate <=> 1-(5'-Phosphoribosyl)-5-amino-4-(N-succinocarboxamide)-imidazole. Reaction R04591.
9) 1-(5'-Phosphoribosyl)-5-amino-4-(N-succinocarboxamide)-imidazole <=> 1-(5'-Phosphoribosyl)-5-amino-4-imidazolecarboxamide. 1-(5'-Phosphoribosyl)-5-amino-4-(N-succinocarboxamide)-imidazole <=> Fumarate + 1-(5'-Phosphoribosyl)-5-amino-4-imidazolecarboxamide (R04559, EC 4.3.2.2). Catalysed by adenylosuccinate lyase: purB.
10) 1-(5'-Phosphoribosyl)-5-amino-4-imidazolecarboxamide <=> 1-(5'-Phosphoribosyl)-5-formamido-4-imidazolecarboxamide. 10-Formyltetrahydrofolate + 1-(5'-Phosphoribosyl)-5-amino-4-imidazolecarboxamide <=> Tetrahydrofolate + 1-(5'-Phosphoribosyl)-5-formamido-4-imidazolecarboxamide (R04560, EC 2.1.2.3). Catalysed by phosphoribosylaminoimidazolecarboxamide formyltransferase / IMP cyclohydrolase: purH (V8247_03035).
11) 1-(5'-Phosphoribosyl)-5-formamido-4-imidazolecarboxamide <=> IMP. IMP + H2O <=> 1-(5'-Phosphoribosyl)-5-formamido-4-imidazolecarboxamide (R01127, EC 3.5.4.10). Catalysed by phosphoribosylaminoimidazolecarboxamide formyltransferase / IMP cyclohydrolase: purH.

[Pentose phosphate pathway (Pentose phosphate cycle) (module M00004, partly present)]
1) beta-D-Glucose 6-phosphate <=> D-Glucono-1,5-lactone 6-phosphate. Reaction R02736 or R10907.
2) D-Glucono-1,5-lactone 6-phosphate <=> 6-Phospho-D-gluconate. Reaction R02035.
3) 6-Phospho-D-gluconate <=> D-Ribulose 5-phosphate. 6-Phospho-D-gluconate + NADP+ <=> D-Ribulose 5-phosphate + CO2 + NADPH + H+ (R01528, EC 1.1.1.44). Catalysed by 6-phosphogluconate dehydrogenase: gnd (V8247_00305). Alternatively: 6-Phospho-D-gluconate + NAD+ <=> D-Ribulose 5-phosphate + CO2 + NADH + H+ (R10221, EC 1.1.1.343). Catalysed by 6-phosphogluconate dehydrogenase: gnd.
4) D-Ribulose 5-phosphate <=> D-Xylulose 5-phosphate. Reaction R01529.
5) From the product of step 3: D-Ribulose 5-phosphate <=> D-Ribose 5-phosphate. Reaction R01056 (rpiB), as in step 5 of module M00007.
6) D-Ribose 5-phosphate + D-Xylulose 5-phosphate <=> Sedoheptulose 7-phosphate + D-Glyceraldehyde 3-phosphate. Reaction R01641 (tkt), as in step 3 of module M00007.
7) Sedoheptulose 7-phosphate + D-Glyceraldehyde 3-phosphate <=> D-Erythrose 4-phosphate + D-Fructose 6-phosphate. Reaction R08575 (fsa), as in step 2 of module M00007.
8) D-Erythrose 4-phosphate + D-Xylulose 5-phosphate <=> D-Fructose 6-phosphate + D-Glyceraldehyde 3-phosphate. Reaction R01067 (tkt), as in step 1 of module M00007.
9) D-Fructose 6-phosphate <=> alpha-D-Glucose 6-phosphate. alpha-D-Glucose 6-phosphate <=> D-Fructose 6-phosphate (R13199, EC 5.3.1.9). Catalysed by glucose/mannose-6-phosphate isomerase: V8247_01460.
10) alpha-D-Glucose 6-phosphate <=> beta-D-Glucose 6-phosphate (R02739, EC 5.3.1.9). Catalysed by glucose/mannose-6-phosphate isomerase: V8247_01460.

[C5 isoprenoid biosynthesis, non-mevalonate pathway (module M00096, partly present)]
1) D-Glyceraldehyde 3-phosphate + Pyruvate <=> 1-Deoxy-D-xylulose 5-phosphate. Pyruvate + D-Glyceraldehyde 3-phosphate <=> 1-Deoxy-D-xylulose 5-phosphate + CO2 (R05636, EC 2.2.1.7). Catalysed by 1-deoxy-D-xylulose-5-phosphate synthase: dxs (V8247_08220).
2) 1-Deoxy-D-xylulose 5-phosphate <=> 2-C-Methyl-D-erythritol 4-phosphate. 2-C-Methyl-D-erythritol 4-phosphate + NADP+ <=> 1-Deoxy-D-xylulose 5-phosphate + NADPH + H+ (R05688, EC 1.1.1.267). Catalysed by 1-deoxy-D-xylulose-5-phosphate reductoisomerase: dxr (V8247_05620).
3) 2-C-Methyl-D-erythritol 4-phosphate <=> 4-(Cytidine 5'-diphospho)-2-C-methyl-D-erythritol. 2-C-Methyl-D-erythritol 4-phosphate + CTP <=> 4-(Cytidine 5'-diphospho)-2-C-methyl-D-erythritol + Diphosphate (R05633, EC 2.7.7.60). Catalysed by 2-C-methyl-D-erythritol 4-phosphate cytidylyltransferase: ispD (V8247_04475).
4) 4-(Cytidine 5'-diphospho)-2-C-methyl-D-erythritol <=> 2-Phospho-4-(cytidine 5'-diphospho)-2-C-methyl-D-erythritol. 4-(Cytidine 5'-diphospho)-2-C-methyl-D-erythritol + ATP <=> 2-Phospho-4-(cytidine 5'-diphospho)-2-C-methyl-D-erythritol + ADP (R05634, EC 2.7.1.148). Catalysed by 4-diphosphocytidyl-2-C-methyl-D-erythritol kinase: ispE (V8247_02560).
5) 2-Phospho-4-(cytidine 5'-diphospho)-2-C-methyl-D-erythritol <=> 2-C-Methyl-D-erythritol 2,4-cyclodiphosphate. 2-Phospho-4-(cytidine 5'-diphospho)-2-C-methyl-D-erythritol <=> 2-C-Methyl-D-erythritol 2,4-cyclodiphosphate + CMP (R05637, EC 4.6.1.12). Catalysed by 2-C-methyl-D-erythritol 2,4-cyclodiphosphate synthase: ispF (V8247_04470).
6) 2-C-Methyl-D-erythritol 2,4-cyclodiphosphate <=> 1-Hydroxy-2-methyl-2-butenyl 4-diphosphate. 2-C-Methyl-D-erythritol 2,4-cyclodiphosphate + 2 Reduced ferredoxin <=> 1-Hydroxy-2-methyl-2-butenyl 4-diphosphate + H2O + 2 Oxidized ferredoxin (R08689, EC 1.17.7.1). Catalysed by (E)-4-hydroxy-3-methylbut-2-enyl-diphosphate synthase: ispG (V8247_05605). Alternatively: 1-Hydroxy-2-methyl-2-butenyl 4-diphosphate + H2O + Oxidized flavodoxin <=> 2-C-Methyl-D-erythritol 2,4-cyclodiphosphate + Reduced flavodoxin (R10859, EC 1.17.7.3). Catalysed by (E)-4-hydroxy-3-methylbut-2-enyl-diphosphate synthase: ispG.
7) 1-Hydroxy-2-methyl-2-butenyl 4-diphosphate <=> Isopentenyl diphosphate. 1-Hydroxy-2-methyl-2-butenyl 4-diphosphate + 2 Reduced ferredoxin + 2 H+ <=> Isopentenyl diphosphate + 2 Oxidized ferredoxin + H2O (R05884, EC 1.17.7.4). Catalysed by 4-hydroxy-3-methylbut-2-en-1-yl diphosphate reductase: ispH (V8247_05850).
8) Isopentenyl diphosphate <=> Dimethylallyl diphosphate. Reaction R01123.

[Glycolysis (Embden-Meyerhof pathway), glucose => pyruvate (module M00001, partly present)]
1) alpha-D-Glucose <=> alpha-D-Glucose 6-phosphate. ATP + alpha-D-Glucose <=> ADP + alpha-D-Glucose 6-phosphate (R01786, EC 2.7.1.2). Catalysed by glucokinase: V8247_03375.
2) alpha-D-Glucose 6-phosphate <=> D-Fructose 6-phosphate. Reaction R13199 (V8247_01460), as in step 9 of module M00004.
3) D-Fructose 6-phosphate <=> D-Fructose 1,6-bisphosphate. Reaction R00756 or R05805.
4) D-Fructose 1,6-bisphosphate <=> Glycerone phosphate + D-Glyceraldehyde 3-phosphate (R01068, EC 4.1.2.13). Catalysed by fructose 1,6-bisphosphate aldolase/phosphatase: fbp (V8247_01120).
5) Glycerone phosphate <=> D-Glyceraldehyde 3-phosphate. Reaction R01015 (tpiA), as in step 1 of module M00002.
6) D-Glyceraldehyde 3-phosphate <=> 3-Phospho-D-glyceroyl phosphate. Reaction R01061 (gap), as in step 2 of module M00002.
7) 3-Phospho-D-glyceroyl phosphate <=> 3-Phospho-D-glycerate. Reaction R01512.
8) 3-Phospho-D-glycerate <=> 2-Phospho-D-glycerate. Reaction R01518.
9) 2-Phospho-D-glycerate <=> Phosphoenolpyruvate. Reaction R00658 (eno), as in step 5 of module M00002.
10) Phosphoenolpyruvate <=> Pyruvate. Reaction R00200 (pyk), as in step 6 of module M00002.

[Cobalamin biosynthesis, cobyrinate a,c-diamide => cobalamin (module M00122, partly present)]
1) Cob(II)yrinate a,c diamide <=> Adenosyl cobyrinate a,c diamide. Reaction R12184.
2) Adenosyl cobyrinate a,c diamide <=> Adenosyl cobyrinate hexaamide. Reaction R05225.
3) Adenosyl cobyrinate hexaamide <=> Adenosyl cobinamide. ATP + Adenosyl cobyrinate hexaamide + (R)-1-Aminopropan-2-ol <=> ADP + Orthophosphate + Adenosyl cobinamide (R07302, EC 6.3.1.10). Catalysed by adenosylcobinamide-phosphate synthase: V8247_08155.
4) Adenosyl cobinamide <=> Adenosyl cobinamide phosphate. Adenosyl cobinamide + ATP <=> Adenosyl cobinamide phosphate + ADP (R05221, EC 2.7.1.156). Catalysed by adenosylcobinamide kinase / adenosylcobinamide-phosphate guanylyltransferase: cobU (V8247_08180). Alternatively: Adenosyl cobinamide + GTP <=> Adenosyl cobinamide phosphate + GDP (R06558, EC 2.7.1.156). Catalysed by adenosylcobinamide kinase / adenosylcobinamide-phosphate guanylyltransferase: cobU.
- Alternative to steps 3-4: Adenosyl cobyrinate hexaamide <=> Adenosyl cobinamide phosphate. Adenosyl cobyrinate hexaamide + D-1-Aminopropan-2-ol O-phosphate + ATP <=> Adenosyl cobinamide phosphate + ADP + Orthophosphate (R06529, EC 6.3.1.10). Catalysed by adenosylcobinamide-phosphate synthase: V8247_08155.
5) Adenosyl cobinamide phosphate <=> Adenosine-GDP-cobinamide. Adenosyl cobinamide phosphate + GTP <=> Adenosine-GDP-cobinamide + Diphosphate (R05222, EC 2.7.7.62). Catalysed by adenosylcobinamide kinase / adenosylcobinamide-phosphate guanylyltransferase: cobU.
6) New starting compound: Dimethylbenzimidazole <=> N1-(5-Phospho-alpha-D-ribosyl)-5,6-dimethylbenzimidazole. Nicotinate D-ribonucleotide + Dimethylbenzimidazole <=> Nicotinate + N1-(5-Phospho-alpha-D-ribosyl)-5,6-dimethylbenzimidazole + H+ (R04148, EC 2.4.2.21). Catalysed by nicotinate-nucleotide--dimethylbenzimidazole phosphoribosyltransferase: cobT (V8247_08165).
7) N1-(5-Phospho-alpha-D-ribosyl)-5,6-dimethylbenzimidazole <=> alpha-Ribazole. Reaction R04594.
8) Adenosine-GDP-cobinamide + alpha-Ribazole <=> Cobamide coenzyme. Cobamide coenzyme + GMP <=> Adenosine-GDP-cobinamide + alpha-Ribazole (R05223, EC 2.7.8.26). Catalysed by adenosylcobinamide-GDP ribazoletransferase: cobS (V8247_08170).

[Heme biosynthesis, plants and bacteria, glutamate => heme (module M00121, partly present)]
1) L-Glutamate <=> L-Glutamyl-tRNA(Glu). tRNA(Glu) + L-Glutamate + ATP <=> L-Glutamyl-tRNA(Glu) + Diphosphate + AMP (R05578, EC 6.1.1.17). Catalysed by glutamyl-tRNA synthetase: gltX (V8247_05130).
2) L-Glutamyl-tRNA(Glu) <=> (S)-4-Amino-5-oxopentanoate. L-Glutamyl-tRNA(Glu) + NADPH + H+ <=> (S)-4-Amino-5-oxopentanoate + tRNA(Glu) + NADP+ (R04109, EC 1.2.1.70). Catalysed by glutamyl-tRNA reductase: hemA (V8247_01965), hemA (V8247_06935).
3) (S)-4-Amino-5-oxopentanoate <=> 5-Aminolevulinate. 5-Aminolevulinate <=> (S)-4-Amino-5-oxopentanoate (R02272, EC 5.4.3.8). Catalysed by glutamate-1-semialdehyde 2,1-aminomutase: hemL (V8247_06955).
4) 5-Aminolevulinate <=> Porphobilinogen. 2 5-Aminolevulinate <=> Porphobilinogen + 2 H2O (R00036, EC 4.2.1.24). Catalysed by porphobilinogen synthase: hemB (V8247_06950).
5) Porphobilinogen <=> Hydroxymethylbilane. 4 Porphobilinogen + H2O <=> Hydroxymethylbilane + 4 Ammonia (R00084, EC 2.5.1.61). Catalysed by hydroxymethylbilane synthase: hemC (V8247_06940).
6) Hydroxymethylbilane <=> Uroporphyrinogen III. Hydroxymethylbilane <=> Uroporphyrinogen III + H2O (R03165, EC 4.2.1.75). Catalysed by uroporphyrinogen III methyltransferase / synthase: cobA (V8247_06945).
7) Uroporphyrinogen III <=> Coproporphyrinogen III. Reaction R03197.
8) Coproporphyrinogen III <=> Protoporphyrinogen IX. Reaction R03220 or R06895.
9) Protoporphyrinogen IX <=> Protoporphyrin. Reaction R03222 or R09489 or R12605.
10) Protoporphyrin <=> Heme. Reaction R00310.

[Tetrahydrobiopterin biosynthesis, GTP => BH4 (module M00842, partly present)]
1) GTP <=> Formamidopyrimidine nucleoside triphosphate. GTP + H2O <=> Formamidopyrimidine nucleoside triphosphate (R00428, EC 3.5.4.16). Catalysed by GTP cyclohydrolase IA: folE (V8247_00880).
2) Formamidopyrimidine nucleoside triphosphate <=> 2,5-Diaminopyrimidine nucleoside triphosphate. Formamidopyrimidine nucleoside triphosphate + H2O <=> 2,5-Diaminopyrimidine nucleoside triphosphate + Formate (R05046, EC 3.5.4.16). Catalysed by GTP cyclohydrolase IA: folE.
3) 2,5-Diaminopyrimidine nucleoside triphosphate <=> 2,5-Diamino-6-(5'-triphosphoryl-3',4'-trihydroxy-2'-oxopentyl)-amino-4-oxopyrimidine (R05048, EC 3.5.4.16). Catalysed by GTP cyclohydrolase IA: folE.
4) 2,5-Diamino-6-(5'-triphosphoryl-3',4'-trihydroxy-2'-oxopentyl)-amino-4-oxopyrimidine <=> 7,8-Dihydroneopterin 3'-triphosphate. 7,8-Dihydroneopterin 3'-triphosphate + H2O <=> 2,5-Diamino-6-(5'-triphosphoryl-3',4'-trihydroxy-2'-oxopentyl)-amino-4-oxopyrimidine (R04639, EC 3.5.4.16). Catalysed by GTP cyclohydrolase IA: folE.
5) 7,8-Dihydroneopterin 3'-triphosphate <=> 6-Pyruvoyltetrahydropterin. 7,8-Dihydroneopterin 3'-triphosphate <=> 6-Pyruvoyltetrahydropterin + Triphosphate (R04286, EC 4.2.3.12). Catalysed by 6-pyruvoyltetrahydropterin/6-carboxytetrahydropterin synthase: queD (V8247_02880).
6) 6-Pyruvoyltetrahydropterin <=> Tetrahydrobiopterin. Reaction R08208.

[Deoxyribonucleotide biosynthesis, ADP/GDP/CDP/UDP => dATP/dGTP/dCTP/dUTP (module M00053, partly present)]
1) ADP <=> dADP. Reaction R02017.
2) dADP <=> dATP. ATP + dADP <=> ADP + dATP (R01137, EC 2.7.4.6). Catalysed by nucleoside-diphosphate kinase: ndk.
3) New starting compound: GDP <=> dGDP. Reaction R02019.
4) dGDP <=> dGTP. ATP + dGDP <=> ADP + dGTP (R01857, EC 2.7.4.6). Catalysed by nucleoside-diphosphate kinase: ndk.
5) New starting compound: CDP <=> dCDP. Reaction R02024.
6) dCDP <=> dCTP. ATP + dCDP <=> ADP + dCTP (R02326, EC 2.7.4.6). Catalysed by nucleoside-diphosphate kinase: ndk.
7) New starting compound: UDP <=> dUDP. Reaction R02018.
8) dUDP <=> dUTP. ATP + dUDP <=> ADP + dUTP (R02331, EC 2.7.4.6). Catalysed by nucleoside-diphosphate kinase: ndk.

[NAD biosynthesis, aspartate => quinolinate => NAD (module M00115, partly present)]
1) L-Aspartate <=> Iminoaspartate. L-Aspartate + Oxygen <=> Iminoaspartate + Hydrogen peroxide (R00481, EC 1.4.3.16). Catalysed by L-aspartate oxidase: nadB (V8247_01695).
2) Iminoaspartate <=> Quinolinate. Quinolinate + 2 H2O + Orthophosphate <=> Iminoaspartate + Glycerone phosphate (R04292, EC 2.5.1.72). Catalysed by quinolinate synthase: nadA (V8247_05270).
3) Quinolinate <=> Nicotinate D-ribonucleotide. Nicotinate D-ribonucleotide + Diphosphate + CO2 <=> Quinolinate + 5-Phospho-alpha-D-ribose 1-diphosphate (R03348, EC 2.4.2.19). Catalysed by nicotinate-nucleotide pyrophosphorylase (carboxylating): nadC (V8247_01690).
4) Nicotinate D-ribonucleotide <=> Deamino-NAD+. ATP + Nicotinate D-ribonucleotide <=> Diphosphate + Deamino-NAD+ (R03005, EC 2.7.7.18). Catalysed by nicotinate-nucleotide adenylyltransferase: nadD (V8247_03515).
5) Deamino-NAD+ <=> NAD+. Reaction R00189 or R00257.

[Pyrimidine deoxyribonucleotide biosynthesis, UDP => dTTP (module M00938, partly present)]
1) UDP <=> dUDP. Reaction R02018.
2) dUDP <=> dUTP. Reaction R02331 (ndk), as in step 8 of module M00053.
3) dUTP <=> dUMP. Reaction R02100.
4) dUMP <=> dTMP. 5,10-Methylenetetrahydrofolate + dUMP + NADPH + H+ <=> Tetrahydrofolate + dTMP + NADP+ (R06613, EC 2.1.1.148). Catalysed by thymidylate synthase (FAD): thyX (V8247_01300).
5) dTMP <=> dTDP. ATP + dTMP <=> ADP + dTDP (R02094, EC 2.7.4.9). Catalysed by dTMP kinase: tmk (V8247_00235).
6) dTDP <=> dTTP. ATP + dTDP <=> ADP + dTTP (R02093, EC 2.7.4.6). Catalysed by nucleoside-diphosphate kinase: ndk.

[Guanine ribonucleotide biosynthesis, IMP => GDP,GTP (module M00050, partly present)]
1) IMP <=> Xanthosine 5'-phosphate. Reaction R01130.
2) Xanthosine 5'-phosphate <=> GMP. ATP + Xanthosine 5'-phosphate + Ammonia <=> AMP + Diphosphate + GMP (R01230, EC 6.3.5.2). Catalysed by GMP synthase (glutamine-hydrolysing): guaA (V8247_08460). Alternatively: ATP + Xanthosine 5'-phosphate + L-Glutamine + H2O <=> AMP + Diphosphate + GMP + L-Glutamate (R01231, EC 6.3.5.2). Catalysed by GMP synthase (glutamine-hydrolysing): guaA.
3) GMP <=> GDP. Reaction R00332.
4) GDP <=> GTP. ATP + GDP <=> ADP + GTP (R00330, EC 2.7.4.6). Catalysed by nucleoside-diphosphate kinase: ndk.

[Pyrimidine ribonucleotide biosynthesis, UMP => UDP/UTP,CDP/CTP (module M00052, partly present)]
1) UMP <=> UDP. ATP + UMP <=> ADP + UDP (R00158, EC 2.7.4.22). Catalysed by uridylate kinase: pyrH (V8247_01205).
2) UDP <=> UTP. ATP + UDP <=> ADP + UTP (R00156, EC 2.7.4.6). Catalysed by nucleoside-diphosphate kinase: ndk.
3) UTP <=> CTP. Reaction R00571 or R00573.
4) CTP <=> CDP. ATP + CDP <=> ADP + CTP (R00570, EC 2.7.4.6). Catalysed by nucleoside-diphosphate kinase: ndk.

[Pantothenate biosynthesis, valine/L-aspartate => pantothenate (module M00119, partly present)]
1) L-Valine <=> 3-Methyl-2-oxobutanoic acid. Reaction R01214.
2) 3-Methyl-2-oxobutanoic acid <=> 2-Dehydropantoate. 5,10-Methylenetetrahydrofolate + 3-Methyl-2-oxobutanoic acid + H2O <=> Tetrahydrofolate + 2-Dehydropantoate (R01226, EC 2.1.2.11). Catalysed by 3-methyl-2-oxobutanoate hydroxymethyltransferase: panB (V8247_07770).
3) 2-Dehydropantoate <=> (R)-Pantoate. Reaction R02472.
4) New starting compound: L-Aspartate <=> beta-Alanine. L-Aspartate <=> beta-Alanine + CO2 (R00489, EC 4.1.1.11). Catalysed by aspartate 1-decarboxylase: panD (V8247_07775).
5) (R)-Pantoate + beta-Alanine <=> Pantothenate. ATP + (R)-Pantoate + beta-Alanine <=> AMP + Diphosphate + Pantothenate (R02473, EC 6.3.2.1). Catalysed by pantoate--beta-alanine ligase: panC (V8247_07765).

[UDP-GlcNAc biosynthesis, prokaryotes, Fru-6P => UDP-GlcNAc (module M00909, partly present)]
1) D-Fructose 6-phosphate <=> D-Glucosamine 6-phosphate. L-Glutamine + D-Fructose 6-phosphate <=> L-Glutamate + D-Glucosamine 6-phosphate (R00768, EC 2.6.1.16). Catalysed by glutamine---fructose-6-phosphate transaminase (isomerizing): glmS (V8247_07625).
2) D-Glucosamine 6-phosphate <=> alpha-D-Glucosamine 1-phosphate. Reaction R02060.
3) alpha-D-Glucosamine 1-phosphate <=> N-Acetyl-alpha-D-glucosamine 1-phosphate. Acetyl-CoA + alpha-D-Glucosamine 1-phosphate <=> CoA + N-Acetyl-alpha-D-glucosamine 1-phosphate (R05332, EC 2.3.1.157). Catalysed by UDP-N-acetylglucosamine diphosphorylase / glucose-1-phosphate thymidylyltransferase / UDP-N-acetylgalactosamine diphosphorylase / glucosamine-1-phosphate N-acetyltransferase / galactosamine-1-phosphate N-acetyltransferase: glmU (V8247_07615).
4) N-Acetyl-alpha-D-glucosamine 1-phosphate <=> UDP-N-acetyl-alpha-D-glucosamine. UTP + N-Acetyl-alpha-D-glucosamine 1-phosphate <=> Diphosphate + UDP-N-acetyl-alpha-D-glucosamine (R00416, EC 2.7.7.23). Catalysed by UDP-N-acetylglucosamine diphosphorylase / glucose-1-phosphate thymidylyltransferase / UDP-N-acetylgalactosamine diphosphorylase / glucosamine-1-phosphate N-acetyltransferase / galactosamine-1-phosphate N-acetyltransferase: glmU.

[Ornithine-ammonia cycle (module M00978, partly present)]
1) Ammonia <=> L-Glutamine. Reaction R00253.
2) L-Glutamine <=> Carbamoyl phosphate. 2 ATP + L-Glutamine + HCO3- + H2O <=> 2 ADP + Orthophosphate + L-Glutamate + Carbamoyl phosphate (R00575, EC 6.3.5.5). Catalysed by carbamoyl-phosphate synthase large subunit: carB (V8247_00425); carbamoyl-phosphate synthase small subunit: carA (V8247_00420).
3) Carbamoyl phosphate <=> L-Citrulline. Carbamoyl phosphate + L-Ornithine <=> Orthophosphate + L-Citrulline (R01398, EC 2.1.3.3). Catalysed by ornithine carbamoyltransferase: argF (V8247_05155).
4) L-Citrulline <=> N-(L-Arginino)succinate. Reaction R01954.
5) N-(L-Arginino)succinate <=> L-Arginine. N-(L-Arginino)succinate <=> Fumarate + L-Arginine (R01086, EC 4.3.2.1). Catalysed by argininosuccinate lyase: argH (V8247_00510).
6) L-Arginine <=> CO2 + Ammonia. Reaction R13308.

[UDP-GalNAc biosynthesis, Fru-6P => UDP-GalNAc (module M01002, partly present)]
1) D-Fructose 6-phosphate <=> D-Glucosamine 6-phosphate. Reaction R00768 (glmS), as in step 1 of module M00909.
2) D-Glucosamine 6-phosphate <=> D-Galactosamine 6-phosphate. Reaction R12220.
3) D-Galactosamine 6-phosphate <=> alpha-D-Galactosamine 1-phosphate. Reaction R12221.
4) alpha-D-Galactosamine 1-phosphate <=> N-Acetyl-alpha-D-galactosamine 1-phosphate. Acetyl-CoA + alpha-D-Galactosamine 1-phosphate <=> CoA + N-Acetyl-alpha-D-galactosamine 1-phosphate (R12242, EC 2.3.1.276). Catalysed by UDP-N-acetylglucosamine diphosphorylase / glucose-1-phosphate thymidylyltransferase / UDP-N-acetylgalactosamine diphosphorylase / glucosamine-1-phosphate N-acetyltransferase / galactosamine-1-phosphate N-acetyltransferase: glmU.
5) N-Acetyl-alpha-D-galactosamine 1-phosphate <=> UDP-N-acetyl-D-galactosamine. UTP + N-Acetyl-alpha-D-galactosamine 1-phosphate <=> Diphosphate + UDP-N-acetyl-D-galactosamine (R10183, EC 2.7.7.83). Catalysed by UDP-N-acetylglucosamine diphosphorylase / glucose-1-phosphate thymidylyltransferase / UDP-N-acetylgalactosamine diphosphorylase / glucosamine-1-phosphate N-acetyltransferase / galactosamine-1-phosphate N-acetyltransferase: glmU.

[Further reactions]
- Acetyl-[acyl-carrier protein] + Malonyl-[acyl-carrier protein] <=> Acetoacetyl-[acp]. Acetyl-[acyl-carrier protein] + Malonyl-[acyl-carrier protein] <=> Acetoacetyl-[acp] + CO2 + Acyl-carrier protein (R04355, EC 2.3.1.179). Catalysed by 3-oxoacyl-[acyl-carrier-protein] synthase II: fabF (V8247_00980).
- Butyryl-[acp] + Malonyl-[acyl-carrier protein] <=> 3-Oxohexanoyl-[acp]. Butyryl-[acp] + Malonyl-[acyl-carrier protein] <=> 3-Oxohexanoyl-[acp] + CO2 + Acyl-carrier protein (R04952, EC 2.3.1.179). Catalysed by 3-oxoacyl-[acyl-carrier-protein] synthase II: fabF.
- Hexanoyl-[acp] + Malonyl-[acyl-carrier protein] <=> 3-Oxooctanoyl-[acp]. Hexanoyl-[acp] + Malonyl-[acyl-carrier protein] <=> 3-Oxooctanoyl-[acp] + CO2 + Acyl-carrier protein (R04957, EC 2.3.1.179). Catalysed by 3-oxoacyl-[acyl-carrier-protein] synthase II: fabF.
- Octanoyl-[acp] + Malonyl-[acyl-carrier protein] <=> 3-Oxodecanoyl-[acp]. Octanoyl-[acp] + Malonyl-[acyl-carrier protein] <=> 3-Oxodecanoyl-[acp] + CO2 + Acyl-carrier protein (R04960, EC 2.3.1.179). Catalysed by 3-oxoacyl-[acyl-carrier-protein] synthase II: fabF.
- Decanoyl-[acp] + Malonyl-[acyl-carrier protein] <=> 3-Oxododecanoyl-[acp]. Decanoyl-[acp] + Malonyl-[acyl-carrier protein] <=> 3-Oxododecanoyl-[acp] + CO2 + Acyl-carrier protein (R04963, EC 2.3.1.179). Catalysed by 3-oxoacyl-[acyl-carrier-protein] synthase II: fabF.
